# Cardiolipin Biosynthesis CL(12:0/15:0/i-19:0/22:0) (SMP0190583)

Organism: Homo sapiens
Category: Metabolite Pathway / Metabolic

## Description
Cardiolipin (CL) is an important component of the inner mitochondrial membrane where it constitutes about 20% of the total lipid composition. It is essential for the optimal function of numerous enzymes that are involved in mitochondrial energy metabolism (Wikipedia). Cardiolipin biosynthesis occurs mainly in the mitochondria, but there also exists an alternative synthesis route for CDP-diacylglycerol that takes place in the endoplasmic reticulum. This second route may supplement this pathway. All membrane-localized enzymes are coloured dark green in the image. First, dihydroxyacetone phosphate (or glycerone phosphate) from glycolysis is used by the cytosolic enzyme glycerol-3-phosphate dehydrogenase [NAD(+)] to synthesize sn-glycerol 3-phosphate. Second, the mitochondrial outer membrane enzyme glycerol-3-phosphate acyltransferase esterifies an acyl-group to the sn-1 position of sn-glycerol 3-phosphate to form 1-acyl-sn-glycerol 3-phosphate (lysophosphatidic acid or LPA). Third, the enzyme 1-acyl-sn-glycerol-3-phosphate acyltransferase converts LPA into phosphatidic acid (PA or 1,2-diacyl-sn-glycerol 3-phosphate) by esterifying an acyl-group to the sn-2 position of the glycerol backbone. PA is then transferred to the inner mitochondrial membrane to continue cardiolipin synthesis. Fourth, magnesium-dependent phosphatidate cytidylyltransferase catalyzes the conversion of PA into CDP-diacylglycerol. Fifth, CDP-diacylglycerol--glycerol-3-phosphate 3-phosphatidyltransferase synthesizes phosphatidylglycerophosphate (PGP). Sixth, phosphatidylglycerophosphatase and protein-tyrosine phosphatase dephosphorylates PGP to form phosphatidylglycerol (PG). Last, cardiolipin synthase catalyzes the synthesis of cardiolipin by transferring a phosphatidyl group from a second CDP-diacylglycerol to PG. It requires a divalent metal cation cofactor.

## References
PMID 16678169, PMID 21173190, PMID 22409430, PMID 18238778, PMID 24549054, PMID 7772607, PMID 14702039, PMID 17974005